One subsystem of filtered-Reactions.tbl (DriesClose/Validation-PaRMMoSaHN), a genome-scale metabolic model of an organism or community that the file does not name: 9 reactions and 3 genes.

- H2O + Acetyl-CoA + Oxaloacetate => H+ + CoA + Citrate in the cytosol. acetyl-CoA:oxaloacetate C-acetyltransferase (thioester-hydrolysing) (EC 2.3.3.3, 2.3.3.16, 2.3.3.1, 4.1.3.7), encoded by OCPOBL_08480.
- Citrate <=> Isocitrate in the cytosol. citrate hydroxymutase (EC 4.2.1.3, 4.2.1.4), encoded by OCPOBL_16570.
- Isocitrate <=> H2O + cis-Aconitate in the cytosol. isocitrate hydro-lyase (cis-aconitate-forming) (EC 4.2.1.3, 4.2.1.4), encoded by OCPOBL_16570.
- Citrate <=> H2O + cis-Aconitate in the cytosol. citrate hydro-lyase (cis-aconitate-forming) (EC 4.2.1.3, 4.2.1.4), encoded by OCPOBL_16570.
- D-threo-Isocitric acid <=> H2O + cis-Aconitate in the cytosol. isocitrate hydro-lyase (cis-aconitate-forming) (EC 4.2.1.3, 4.2.1.4), encoded by OCPOBL_16570.
- D-erythro-Isocitric acid <=> H2O + cis-Aconitate in the cytosol. isocitrate hydro-lyase (cis-aconitate-forming) (EC 4.2.1.3, 4.2.1.4), encoded by OCPOBL_16570.
- Citrate <=> D-threo-Isocitric acid in the cytosol. citrate hydroxymutase (EC 4.2.1.3, 4.2.1.4), encoded by OCPOBL_16570.
- Citrate <=> D-erythro-Isocitric acid in the cytosol. citrate hydroxymutase (EC 4.2.1.3, 4.2.1.4), encoded by OCPOBL_16570.
- L-Malate <=> H2O + Fumarate in the cytosol. (S)-malate hydro-lyase (fumarate-forming) (EC 4.2.1.2), encoded by OCPOBL_10285.

Genes: OCPOBL_08480, OCPOBL_10285, OCPOBL_16570

Subsystem: partial TCA cycle (obligate autotrophs)